Monoterpenoid biosynthesis in Rickettsia typhi str. TH1527
Subsystem of 1003201.3 (emmamglass/ProbioticsAndWomensHealth), a genome-scale metabolic model of Rickettsia typhi str. TH1527. It holds 3 reactions and 1 gene.
The model file names no subsystems; reactions are grouped by the subsystem or pathway that their identifiers have in BiGG, VMH, KEGG or MetaCyc, so a group may be only a fragment of its pathway.

1. (-)-Limonene,NADPH:oxygen oxidoreductase (6-hydroxylating) (rxn01786_c), EC 1.14.13.48
   O2 + Limonene + NADPH + H+ => (-)-trans-Carveol + H2O + NADP  (cytosol)
   Genes: ag:AAC25032

2. Carveol Dehydrogenase (rxn19263_c), EC 1.1.1.243
   NADP + (-)-trans-Carveol <=> Carvol + NADPH + H+  (cytosol)
   Genes: ag:AAC25032

3. (-)-Limonene,NADPH:oxygen oxidoreductase (7-hydroxylating) (rxn01788_c), EC 1.14.13.49
   NADPH + O2 + H+ + Limonene => Perillyl alcohol + H2O + NADP  (cytosol)
   Genes: ag:AAC25032